Tyrosine metabolism in Fusobacterium nucleatum subsp. nucleatum (strain ATCC 25586 / CIP 101130 / JCM 8532 / LMG 13131)
Subsystem of Path2Models BMID000000141334, a genome-scale metabolic model of Fusobacterium nucleatum subsp. nucleatum (strain ATCC 25586 / CIP 101130 / JCM 8532 / LMG 13131). It holds 6 reactions and 20 genes.
The model assigns no subsystems; reactions are grouped by the KEGG pathway of their KEGG reaction, so a group may be only a fragment of its pathway. Arrows are two-way because the pipeline did not curate directions.

reaction | equation | compartment | EC | gene rule | PMID
L-tyrosine:2-oxoglutarate aminotransferase | 2-oxoglutarate + L-tyrosine zwitterion ⇌ 3-(4-hydroxyphenyl)pyruvate + L-glutamate | intracellular | 2.6.1.1, 2.6.1.5, 2.6.1.57, 2.6.1.9 | FN1152 | -
L-Tyrosine:oxygen oxidoreductase (deaminating) | H(+) + H2O + dioxygen + L-tyrosine zwitterion ⇌ H(+) + NH4(+) + 3-(4-hydroxyphenyl)pyruvate + hydrogen peroxide | intracellular | 1.4.3.2 | FN1152 | -
L-tyrosine:pyruvate aminotransferase | pyruvate + L-tyrosine zwitterion ⇌ 3-(4-hydroxyphenyl)pyruvate + L-alanine zwitterion | intracellular | 2.6.1.58 | FN1152 | -
L-tyrosine phenol-lyase (deaminating; pyruvate-forming) | H2O + L-tyrosine zwitterion ⇌ NH4(+) + pyruvate + phenol | intracellular | 4.1.99.2 | FN1988 | -
R04777 | H(+) + CoA + p-Hydroxyphenylacetylglycine ⇌ glycine + 4-Hydroxyphenylacetyl-CoA | intracellular | 2.3.1.- | FN0056 or FN0104 or FN1006 or FN1041 or FN1107 or FN1278 or FN1295 or FN1384 or FN1683 or FN2046 | -
R03943 | H(+) + S-adenosyl-L-homocysteine + Hordenine ⇌ S-adenosyl-L-methionine + N-methyltyraminium | intracellular | 2.1.1.- | FN0388 or FN0641 or FN0984 or FN1306 or FN1329 or FN1606 or FN1713 or FN1919 | -

Genes: FN1152, FN0056, FN0104, FN1006, FN1041, FN1107, FN1278, FN1295, FN1384, FN1683, FN2046, FN1988, FN0388, FN0641, FN0984, FN1306, FN1329, FN1606, FN1713, FN1919